Glutathione metabolism in Enterococcus faecalis ATCC 29212
Subsystem of Enterococcus faecalis ATCC 29212 (maitevs/proyecto_redes), a genome-scale metabolic model of Enterococcus faecalis ATCC 29212. It holds 3 reactions and 5 genes.
The model file names no subsystems; reactions are grouped by the subsystem or pathway that their identifiers have in BiGG, VMH, KEGG or MetaCyc, so a group may be only a fragment of its pathway.

1. Glutathione disulfide reductase (GTHRD)
   2 Reduced glutathione + NADP+ <-> Oxidized glutathione + H+ + NADPH  (cytosol)
   Genes: BQ6123_RS13745

2. Trypanothione:hydroperoxide oxidoreductase (TPTHOR)
   N1,N8-Bis(glutathionyl)spermidine + Hydroperoxide <-> H2O + ROH + Trypanothione disulfide  (cytosol)
   Genes: WP_075578795.1 or WP_002367212.1

3. Glutathione:NADP+ oxidoreductase (CoA-acylating) (GLTNOR)
   NADP+ + CoA + Reduced glutathione <-> NADPH + CoA-glutathione + H+  (cytosol)
   Genes: WP_075578771.1 or BQ6123_RS12720

Genes: BQ6123_RS13745, WP_075578795.1, WP_002367212.1, WP_075578771.1, BQ6123_RS12720